One subsystem of Phenylobacterium-zucineum (paromita98/RECONSTRUCTION-OF-GENOME-SCALE-METABOLIC-MODEL), a genome-scale metabolic model of Phenylobacterium zucineum: 6 reactions and 2 genes.

1. fumarate reductase, EC 1.3.5.1
   Fumarate + Menaquinol 8 → Succinate + Menaquinone 8  (cytosol)
   Genes: NC_011144_1_209080_210864 or NC_011144_1_210980_211666

2. fumarate reductase complex (i.e. FRD, involved in anaerobic respiration, repressed in aerobic respiration), EC 1.3.5.1
   Succinate + Ubiquinone-8 → Fumarate + Ubiquinol-8  (cytosol)
   Genes: NC_011144_1_209080_210864 or NC_011144_1_210980_211666

3. fumarate reductase, EC 1.3.5.1
   Fumarate + 2-Demethylmenaquinol 8 → Succinate + 2-Demethylmenaquinone 8  (cytosol)
   Genes: NC_011144_1_209080_210864 or NC_011144_1_210980_211666

4. Succinic dehydrogenase, EC 1.3.5.1
   Succinate + Ubiquinone-6 → Fumarate + Ubiquinol-6  (cytosol)
   Genes: NC_011144_1_209080_210864 or NC_011144_1_210980_211666

5. succinate dehydrogenase (menaquinol 7:0 proton), EC 1.3.5.1
   Fumarate [cytosol] + mql7 [extracellular space] ⇌ Succinate [cytosol] + Menaquinone 7 [extracellular space]
   Genes: NC_011144_1_209080_210864 or NC_011144_1_210980_211666

6. succinate dehydrogenase (methylmenaquinol 7: 0proton), EC 1.3.5.1
   Fumarate [cytosol] + methymenaquinol 7 [extracellular space] → Succinate [cytosol] + methylmenaquinone 7 [extracellular space]
   Genes: NC_011144_1_209080_210864 or NC_011144_1_210980_211666

Subsystem: hydrogen to fumarate electron transfer